D-Glutamine and D-glutamate metabolism in Providencia stuartii
Subsystem of 588.252 (emmamglass/ProbioticsAndWomensHealth), a genome-scale metabolic model of Providencia stuartii. It holds 4 reactions and 8 genes.
The model file names no subsystems; reactions are grouped by the subsystem or pathway that their identifiers have in BiGG, VMH, KEGG or MetaCyc, so a group may be only a fragment of its pathway.
Identifiers like hmo:HM1_2060 are KEGG genes, often of other species, which seem to stand in for this genome's matching genes.

- UDP-MurNAc + ATP + L-Alanine → UDP-N-acetylmuramoyl-L-alanine + ADP + Phosphate + H+ in the cytosol. UDP-N-acetylmuramate:L-alanine ligase (ADP-forming) (EC 6.3.2.8), encoded by hmo:HM1_2060 or pvc:G3341_05995.
- UDP-N-acetylmuramoyl-L-alanine + ATP + D-Glutamate → UDP-N-acetylmuramoyl-L-alanyl-D-glutamate + ADP + Phosphate + H+ in the cytosol. UDP-N-acetylmuramoyl-L-alanine:D-glutamate ligase(ADP-forming) (EC 6.3.2.9), encoded by pvc:G3341_05980.
- D-Glutamine + H2O → NH3 + D-Glutamate in the cytosol. D-Glutamine amidohydrolase (EC 3.5.1.2, 3.5.1.35, 3.5.1.38), encoded by hht:F506_08165 or pvc:G3341_04140 or fto:X557_09730 or fper:ACH24_05655.
- L-Glutamate ⇌ D-Glutamate in the cytosol. Glutamate Racemase (EC 5.1.1.3), encoded by pvc:G3341_18775.